AGORA2 Propionibacterium sp 409 HC1: Nucleotide interconversion
Organism: Propionibacterium sp 409 HC1
49 reactions and 20 genes.
Reactions are grouped by the subsystem they have in other AGORA2 strains.

reaction | equation | compartment | EC | gene rule | PMID
2,3-Cyclic UMP 3-nucleotidohydrolase | 2,3-cyclic UMP(1-) + H2O -> 3-UMP(2-) + H+ | cytoplasm | 3.1.4.16 | HMPREF9947_RS09960 | -
2,3-Cyclic CMP 3-nucleotidohydrolase | 2,3-Cyclic CMP + H2O -> 3-cmp + H+ | cytoplasm | 3.1.4.16 | HMPREF9947_RS09960 | -
2,3-Cyclic AMP 3-nucleotidohydrolase | 2,3-Cyclic AMP + H2O -> 3-AMP(2-) + H+ | cytoplasm | 3.1.4.16 | HMPREF9947_RS09960 | -
2,3-Cyclic GMP 3-nucleotidohydrolase | 2,3-Cyclic GMP + H2O -> 3-GMP + H+ | cytoplasm | 3.1.4.16 | HMPREF9947_RS09960 | -
Adenylate Kinase | AMP + ATP <-> 2 ADP | cytoplasm | 2.7.4.3 | HMPREF9947_RS01680 | -
adenylate kinase (Inorganic triphosphate) | AMP + triphosphate(5-) <-> ADP + Diphosphate | cytoplasm | 2.7.4.3 | HMPREF9947_RS01680 | -
Adenylate Cyclase | ATP -> 3,5-cyclic AMP(1-) + Diphosphate | cytoplasm | 4.6.1.1 | HMPREF9947_RS04930 or HMPREF9947_RS04930 | -
ADPribose Diphosphatase | ADPribose + H2O -> AMP + 2 H+ + alpha-D-Ribose 5-phosphate | cytoplasm | 3.6.1.13 | HMPREF9947_RS08950 | -
Adenylosuccinate Synthase | L-aspartate + GTP + IMP -> N6-(1,2-Dicarboxyethyl)-AMP + GDP + 2 H+ + phosphate | cytoplasm | 6.3.4.4 | HMPREF9947_RS00965 | -
3, 5-Bisphosphate Nucleotidase | H2O + adenosine 3,5-bismonophosphate(4-) -> AMP + phosphate | cytoplasm | 3.1.3.7, 3.1.3.97 | - | -
Cytidylate Kinase (CMP) | ATP + CMP <-> ADP + CDP | cytoplasm | 2.7.4.14, 2.7.4.25 | HMPREF9947_RS02205 | -
Nucleoside-Diphosphate Kinase (ATP:CDP) | ATP + CDP <-> ADP + CTP | cytoplasm | 2.7.4.6 | HMPREF9947_RS02900 | -
ribonucleoside-triphosphate reductase (CTP) | CTP + Reduced thioredoxin -> dCTP + H2O + Oxidized thioredoxin | cytoplasm | 1.17.4.2 | HMPREF9947_RS03760 | -
Nucleoside-Diphosphate Kinase (ATP:dCDP) | ATP + dCDP <-> ADP + dCTP | cytoplasm | 2.7.4.6 | HMPREF9947_RS02900 | -
Cytidylate Kinase (dCMP) | ATP + dCMP <-> ADP + dCDP | cytoplasm | 2.7.4.13, 2.7.4.14, 2.7.4.25 | HMPREF9947_RS02205 | -
Deoxyguanylate Kinase (dGMP:ATP) | ATP + dGMP <-> ADP + dGDP | cytoplasm | 2.7.4.12, 2.7.4.13, 2.7.4.8 | HMPREF9947_RS02110 | -
Nucleoside-Diphosphate Kinase (ATP:dGDP) | ATP + dGDP <-> ADP + dGTP | cytoplasm | 2.7.4.6 | HMPREF9947_RS02900 | -
Deoxyuridine Kinase (ATP:Deoxyuridine) | ATP + Deoxyuridine -> ADP + dUMP + H+ | cytoplasm | 2.7.1.145, 2.7.1.21 | HMPREF9947_RS08660 | -
Thymidylate Synthase | dUMP + 5,10-Methylenetetrahydrofolate -> 7,8-Dihydrofolate + dTMP | cytoplasm | 2.1.1.45 | HMPREF9947_RS03285 | -
DTMP Kinase | ATP + dTMP -> ADP + dTDP | cytoplasm | 2.7.4.12, 2.7.4.13, 2.7.4.9 | HMPREF9947_RS07875 | -
Nucleoside-Diphosphate Kinase (ATP:dTDP) | ATP + dTDP <-> ADP + dTTP | cytoplasm | 2.7.4.6 | HMPREF9947_RS02900 | -
Deoxyuridine Phosphorylase | Deoxyuridine + phosphate <-> 2-Deoxy-D-ribose 1-phosphate + uracil | cytoplasm | 2.4.2.1, 2.4.2.2, 2.4.2.3, 2.4.2.4 | HMPREF9947_RS03070 | -
Guanylate Kinase (GMP:ATP) | ATP + GMP <-> ADP + GDP | cytoplasm | 2.7.4.8 | HMPREF9947_RS02110 | -
IMP Dehydrogenase | H2O + IMP + NAD+ -> H+ + NADH + Xanthosine 5-phosphate | cytoplasm | 1.1.1.205 | HMPREF9947_RS07265 or HMPREF9947_RS04415 | -
5-Nucleotidase (XMP) | H2O + Xanthosine 5-phosphate -> phosphate + xanthosine | cytoplasm | 3.1.3.5 | HMPREF9947_RS12885 or HMPREF9947_RS00430 | -
Purine-Nucleoside Phosphorylase (Xanthosine) | phosphate + xanthosine <-> alpha-D-Ribose 1-phosphate + Xanthine | cytoplasm | 2.4.2.-, 2.4.2.1 | HMPREF9947_RS03070 | -
Purine-Nucleoside Phosphorylase (Adenosine) | Adenosine + phosphate <-> Adenine + alpha-D-Ribose 1-phosphate | cytoplasm | 2.4.2.1 | HMPREF9947_RS03070 | -
Xanthosine hydrolase | H2O + xanthosine -> D-ribose + Xanthine | cytoplasm | 3.2.2.8 | HMPREF9947_RS0111520 | -
Inosine hydrolase | H2O + Inosine -> Hypoxanthine + D-ribose | cytoplasm | 3.2.2.8 | HMPREF9947_RS0111520 | -
Nucleoside-Diphosphate Kinase (ATP:GDP) | ATP + GDP <-> ADP + GTP | cytoplasm | 2.7.4.6 | HMPREF9947_RS02900 | -
Nucleoside-Diphosphate Kinase (ATP:UDP) | ATP + UDP <-> ADP + UTP | cytoplasm | 2.7.4.6 | HMPREF9947_RS02900 | -
CTP Synthase (NH3) | ATP + Ammonium + UTP -> ADP + CTP + 2 H+ + phosphate | cytoplasm | 6.3.4.2 | HMPREF9947_RS08955 | -
ribonucleoside-triphosphate reductase (UTP) | Reduced thioredoxin + UTP -> dUTP + H2O + Oxidized thioredoxin | cytoplasm | 1.17.4.2 | HMPREF9947_RS03760 | -
Nucleoside-Diphosphate Kinase (ATP:dUDP) | ATP + dUDP <-> ADP + dUTP | cytoplasm | 2.7.4.6 | HMPREF9947_RS02900 | -
5-Nucleotidase (dAMP) | dAMP(2-) + H2O -> 2-deoxyadenosine + phosphate | cytoplasm | 3.1.3.5, 3.1.3.89 | HMPREF9947_RS00430 or HMPREF9947_RS12885 | -
Deoxyadenosine Deaminase | 2-deoxyadenosine + H2O + H+ -> Deoxyinosine + Ammonium | cytoplasm | 3.5.4.4 | HMPREF9947_RS00400 | -
5-Nucleotidase (AMP) | AMP + H2O -> Adenosine + phosphate | cytoplasm | 3.1.3.5 | HMPREF9947_RS00430 or HMPREF9947_RS12885 | -
5-Nucleotidase (dGMP) | dGMP + H2O -> Deoxyguanosine + phosphate | cytoplasm | 3.1.3.5, 3.1.3.89 | HMPREF9947_RS12885 or HMPREF9947_RS00430 | -
5-Nucleotidase (GMP) | GMP + H2O -> Guanosine + phosphate | cytoplasm | 3.1.3.5 | HMPREF9947_RS12885 or HMPREF9947_RS00430 | -
Guanosine ribohydrolase | Guanosine + H2O -> Guanine + D-ribose | cytoplasm | 3.2.2.1 | HMPREF9947_RS0111520 | -
ribonucleoside-triphosphate reductase (ATP) | ATP + Reduced thioredoxin -> dATP + H2O + Oxidized thioredoxin | cytoplasm | 1.17.4.2 | HMPREF9947_RS03760 | -
guanylate kinase (GMPdATP) | dATP + GMP <-> dADP + GDP | cytoplasm | 2.7.4.8 | HMPREF9947_RS02110 | -
Nucleoside-Diphosphate Kinase (ATP:dADP) | ATP + dADP <-> ADP + dATP | cytoplasm | 2.7.4.6 | HMPREF9947_RS02900 | -
ATP:AMP Phosphotransferase Ec:2.7.4.11 | ATP + dAMP(2-) <-> ADP + dADP | cytoplasm | 2.7.4.11 | HMPREF9947_RS01680 | -
ribonucleoside-triphosphate reductase (GTP) | GTP + Reduced thioredoxin -> dGTP + H2O + Oxidized thioredoxin | cytoplasm | 1.17.4.2 | HMPREF9947_RS03760 | -
Thymidine Kinase (ATP:Thymidine) | ATP + Thymidine -> ADP + dTMP + H+ | cytoplasm | 2.7.1.145, 2.7.1.21 | HMPREF9947_RS08660 | -
UMP Kinase | ATP + UMP <-> ADP + UDP | cytoplasm | 2.7.4.14, 2.7.4.22, 2.7.4.4 | - | -
ITPcytidine 5-phosphotransferase | Cytidine + ITP(3-) -> CMP + H+ + IDP(3-) | cytoplasm | 2.7.4.14 | HMPREF9947_RS02205 | -
Nucleoside-Diphosphate Kinase (ATP:IDP) | ATP + IDP(3-) <-> ADP + ITP(3-) | cytoplasm | 2.7.4.6 | HMPREF9947_RS02900 | -